1898205.8 (emmamglass/ProbioticsAndWomensHealth): Pentose and glucuronate interconversions
Organism: Oscillospiraceae bacterium
23 reactions and 26 genes.
The model file names no subsystems; reactions are grouped by the subsystem or pathway that their identifiers have in BiGG, VMH, KEGG or MetaCyc, so a group may be only a fragment of its pathway.
Gene identifiers with a prefix, such as rgn:RGna_15160, appear to be sequence matches in KEGG and can belong to other species.

1. D-glucuronate aldose-ketose-isomerase (rxn15213_c), EC 5.3.1.12
   beta-D-Glucuronic acid <-> D-Fructuronate  (cytosol)
   Genes: rgn:RGna_15160

2. D-Galacturonate aldose-ketose-isomerase (rxn15293_c), EC 5.3.1.12
   galacturonate <-> D-Tagaturonate  (cytosol)
   Genes: rgn:RGna_15160

3. D-mannonate hydro-lyase (rxn03885_c), EC 4.2.1.8
   D-Mannonate -> 2-keto-3-deoxygluconate + H2O  (cytosol)
   Genes: cce:Ccel_1674

4. 2-Dehydro-3-deoxy-D-gluconate:NAD+ 5-oxidoreductase (rxn01124_c), EC 1.1.1.125, 1.1.1.127
   NAD + 2-keto-3-deoxygluconate <-> 2,5-Diketo-3-deoxy-D-gluconate + NADH + H+  (cytosol)
   Genes: swa:A284_11480

5. CTP:D-ribitol-5-phosphate cytidylyltransferase (rxn02089_c), EC 2.7.7.40
   CTP + Ribitol 5-phosphate <-> CDP-ribitol + PPi  (cytosol)
   Genes: ruj:E5Z56_01290

6. Atp:L-Xylulose 1-Phosphotransferase (rxn01390_c), EC 2.7.1.5
   L-Lyxulose + ATP <-> L-Xylulose 1-phosphate + ADP + H+  (cytosol)
   Genes: rto:RTO_10560

7. L-Xylulose 1-Phosphate Glycolaldehyde-Lyase (Glycerone-Phosphate-Forming) (rxn01308_c), EC 4.1.2.19
   L-Xylulose 1-phosphate <-> Glycolaldehyde + Glycerone-phosphate  (cytosol)
   Genes: mfun:GXM21_01110

8. ATP:3-dehydro-L-gulonate 6-phosphotransferase (rxn04930_c), EC 2.7.1.53
   3-Dehydro-L-gulonate + ATP <-> 3-keto-L-gulonate-6-phosphate + ADP + H+  (cytosol)
   Genes: rgn:RGna_15135

9. ATP:L-xylulose 5-phosphotransferase (rxn01389_c), EC 2.7.1.53
   L-Lyxulose + ATP <-> L-Xylulose 5-phosphate + ADP + H+  (cytosol)
   Genes: rgn:RGna_15135

10. Ribulose Phosphate 3 Epimerase (rxn33862_c), EC 5.-.-.-, 5.1.3.1, 5.1.3.22
   L-ribulose-5-phosphate <-> L-Xylulose 5-phosphate  (cytosol)
   Genes: rht:NT26_3064 or cthd:CDO33_00440 or cfd:CFNIH1_05520 or ruk:A4V00_14635 or ssil:SOLI23_06880

11. GALU (rxn38117_c), EC 2.7.7.9
   UTP + Glucose-1-phosphate <-> UDP-glucose + PPi  (cytosol)
   Genes: rbp:B6259_06470

12. ATP:D-ribulose 5-phosphotransferase (rxn15219_c), EC 2.7.1.16
   alpha-D-Ribulose + ATP <-> ADP + H+ + D-Ribulose5-phosphate  (cytosol)
   Genes: acel:acsn021_45070

13. D-Ribitol-5-phosphate:NADP+ 2-oxidoreductase (rxn01113_c), EC 1.1.1.137, 1.1.1.405
   NADP + Ribitol 5-phosphate <-> NADPH + H+ + D-Ribulose5-phosphate  (cytosol)
   Genes: ruj:E5Z56_01295

14. Glucuronate reductase (rxn32560_c), EC 1.1.1.19
   Gulonate + NADP <-> Glucuronate + NADPH + H+  (cytosol)
   Genes: anr:Ana3638_08815

15. L-Arabinose aldose-ketose-isomerase (rxn15245_c), EC 5.3.1.4
   alpha-L-Arabinose <-> L-Ribulose  (cytosol)
   Genes: pbk:Back11_27200 or bacq:DOE78_02500

16. ATP:L-ribulose 5-phosphotransferase (rxn01763_c), EC 2.7.1.16
   L-Ribulose + ATP <-> L-ribulose-5-phosphate + ADP + H+  (cytosol)
   Genes: acel:acsn021_45070

17. L-ribulose-5-phosphate 4-epimerase (rxn04082_c), EC 5.1.3.4
   L-ribulose-5-phosphate <-> D-Xylulose5-phosphate  (cytosol)
   Genes: acel:acsn021_45090

18. Xylulokinase (rxn32122_c), EC 2.7.1.17
   D-Lyxulose + ATP <-> ADP + H+ + D-Xylulose5-phosphate  (cytosol)
   Genes: cmiu:B1H56_05545 or ova:OBV_11050

19. 2,5-dioxopentanoate:NADP+ 5-oxidoreductase (rxn00196_c), EC 1.2.1.26, 1.2.1.3
   2,5-Dioxopentanoate + H2O + NADP <-> NADPH + 2-Oxoglutarate + 2 H+  (cytosol)
   Genes: dsy:DSY1102

20. 2,3-cis-polyol(DPN) dehydrogenase (C3-5) (rxn37675_c), EC 1.1.1.9
   Xylitol + NAD <-> NADH + H+ + D-Lyxulose  (cytosol)
   Genes: txy:Thexy_2094

21. D-Lyxose aldose-ketose-isomerase (rxn15277_c), EC 5.3.1.15
   D-Lyxulose <-> alpha-D-Lyxose  (cytosol)
   Genes: toc:Toce_1877

22. D-xylose aldose-ketose-isomerase (rxn38835_c), EC 5.3.1.5
   alpha-D-Xylose <-> D-Lyxulose  (cytosol)
   Genes: cmiu:B1H56_02645

23. D-xylose:NADP+ 1-oxidoreductase (rxn15188_c), EC 1.1.1.179
   beta-D-Xylose + NADP <-> D-Xylonolactone + NADPH + H+  (cytosol)
   Genes: ppol:X809_04420

Genes: rgn:RGna_15160, rht:NT26_3064, cthd:CDO33_00440, cfd:CFNIH1_05520, ruk:A4V00_14635, ssil:SOLI23_06880, cmiu:B1H56_05545, ova:OBV_11050, cce:Ccel_1674, ruj:E5Z56_01290, rto:RTO_10560, rgn:RGna_15135, rbp:B6259_06470, acel:acsn021_45090, acel:acsn021_45070, anr:Ana3638_08815, pbk:Back11_27200, bacq:DOE78_02500, ruj:E5Z56_01295, dsy:DSY1102, txy:Thexy_2094, toc:Toce_1877, ppol:X809_04420, cmiu:B1H56_02645, swa:A284_11480, mfun:GXM21_01110